AGORA2 Staphylococcus aureus HI010: Propanoate metabolism
Organism: Staphylococcus aureus HI010
5 reactions and 7 genes.

reaction | equation | compartment | EC | gene rule | PMID
Acetoacetyl Coenzyme A:Acetate Coa-Transferase | Acetoacetate + ATP + CoA -> Acetoacetyl-CoA + AMP + Diphosphate | cytosol | 6.2.1.16 | unknown gene and (SUU_RS10220 or SUU_RS08320 or SUU_RS08560) | -
2-Oxobutanoate formate lyase | 2-Oxobutanoate + CoA -> Formate + Propanoyl-CoA | cytosol | 2.3.1.54 | SUU_RS08520 | -
Phosphate acetyltransferase | phosphate + Propanoyl-CoA -> CoA + Propanoyl phosphate | cytosol | 2.3.1.8 | SUU_RS10285 | -
Propionate kinase | ADP + Propanoyl phosphate <-> ATP + Propionate | cytosol | 2.7.2.1 | SUU_RS15830 | -
Acetate Coenzyme A Ligase (ADP-Forming) | ATP + CoA + Propionate -> ADP + phosphate + Propanoyl-CoA | cytosol | 6.2.1.13 | unknown gene and SUU_RS15940 | -